# De Novo Triacylglycerol Biosynthesis TG(18:1(9Z)/18:3(9Z,12Z,15Z)/18:4(6Z,9Z,12Z,15Z)) (SMP0022476, PW023351)

Organism: Homo sapiens
Category: Metabolite Pathway / Metabolic

## Summary
A triglyceride (TG, triacylglycerol, TAG, or triacylglyceride) is an ester derived from glycerol and three fatty acids. Triglycerides are the main constituents of body fat in humans and other animals, as well as vegetable fat. They are also present in the blood to enable the bidirectional transference of adipose fat and blood glucose from the liver, and are a major component of human skin oils. (Wikipedia) De novo biosynthesis of triglycerides is also known as the phosphatidic acid pathway, and it is mainly associated with the liver and adipose tissue. All membrane-localized enzymes are coloured dark green in the image. First, dihydroxyacetone phosphate (or glycerone phosphate) from glycolysis is used by the cytosolic enzyme glycerol-3-phosphate dehydrogenase [NAD(+)] to synthesize sn-glycerol 3-phosphate. Second, the mitochondrial outer membrane enzyme glycerol-3-phosphate acyltransferase esterifies an acyl-group to the sn-1 position of sn-glycerol 3-phosphate to form 1-acyl-sn-glycerol 3-phosphate (lysophosphatidic acid or LPA). The next three steps are localized to the endoplasmic reticulum membrane. The enzyme 1-acyl-sn-glycerol-3-phosphate acyltransferase converts LPA into phosphatidic acid (1,2-diacyl-sn-glycerol 3-phosphate) by esterifying an acyl-group to the sn-2 position of the glycerol backbone. Next, magnesium-dependent phosphatidate phosphatase catalyzes the conversion of phosphatidic acid into diacylglycerol. Last, the enzyme diacylglycerol O-acyltransferase synthesizes triacylglycerol from diacylglycerol and a fatty acyl-CoA.

## Proteins
Glycerol-3-phosphate acyltransferase 1, mitochondrial (GPAM, Q9HCL2); Glycerol-3-phosphate dehydrogenase [NAD(+)], cytoplasmic (GPD1, P21695); 1-acyl-sn-glycerol-3-phosphate acyltransferase alpha (AGPAT1, Q99943); Diacylglycerol O-acyltransferase 1 (DGAT1, O75907); Phosphatidate phosphatase LPIN1 (LPIN1, Q14693)

## Metabolites
Coenzyme A; DG(18:1(9Z)/18:3(9Z,12Z,15Z)/0:0); Dihydroxyacetone phosphate; Glycerol 3-phosphate; Hydrogen Ion; LPA(18:1(9Z)/0:0); NAD; NADH; Oleoyl-CoA; PA(18:1(9Z)/18:3(9Z,12Z,15Z)); Phosphate; Stearidonoyl-CoA; TG(18:1(9Z)/18:3(9Z,12Z,15Z)/18:4(6Z,9Z,12Z,15Z)); Water; alpha-Linolenoyl-CoA

## Steps
1. NADH + Dihydroxyacetone phosphate + Hydrogen Ion => NAD + Glycerol 3-phosphate; enzyme: Glycerol-3-phosphate dehydrogenase [NAD(+)], cytoplasmic (GPD1)
2. Oleoyl-CoA + Glycerol 3-phosphate => Coenzyme A + LPA(18:1(9Z)/0:0); enzyme: Glycerol-3-phosphate acyltransferase 1, mitochondrial (GPAM)
3. LPA(18:1(9Z)/0:0) + alpha-Linolenoyl-CoA => Coenzyme A + PA(18:1(9Z)/18:3(9Z,12Z,15Z)); enzyme: 1-acyl-sn-glycerol-3-phosphate acyltransferase alpha (AGPAT1)
4. Water + PA(18:1(9Z)/18:3(9Z,12Z,15Z)) => DG(18:1(9Z)/18:3(9Z,12Z,15Z)/0:0) + Phosphate; enzyme: Phosphatidate phosphatase LPIN1 (LPIN1)
5. DG(18:1(9Z)/18:3(9Z,12Z,15Z)/0:0) + Stearidonoyl-CoA => Coenzyme A + TG(18:1(9Z)/18:3(9Z,12Z,15Z)/18:4(6Z,9Z,12Z,15Z)); enzyme: Diacylglycerol O-acyltransferase 1 (DGAT1)

## Linked pathways
Glycolysis via Dihydroxyacetone phosphate

## References
PMID 18238778, PMID 21873652, PMID 16214399, PMID 8944226, PMID 24549054, PMID 7772607, PMID 14702039, PMID 17974005